AGORA2 Yersinia enterocolitica subsp palearctica Y11: CoA synthesis
Organism: Yersinia enterocolitica subsp palearctica Y11
13 reactions and 12 genes.

1. ATP:Pantothenate 4-Phosphotransferase, EC 2.7.1.33
   ATP + pantetheine <=> ADP + H+ + Pantetheine 4-phosphate  (cytosol)
   Genes: 930944.6.3467_7.peg

2. Phosphopantetheine Adenylyltransferase (Ec 2.7.7.3)
   ATP + H+ + Pantetheine 4-phosphate => Dephospho-CoA + Diphosphate  (cytosol)
   Genes: 930944.6.2879_15.peg

3. Dephospho Coenzyme A Kinase, EC 2.7.1.24
   ATP + Dephospho-CoA => ADP + CoA + H+  (cytosol)
   Genes: 930944.6.3899_12.peg

4. 2 dehydropantoate formaldehyde lyase 3 methyl 2 oxobutanoate forming
   2-Dehydropantoate <=> 3-methyl-2-oxobutanoate + formaldehyde  (cytosol)
   Genes: purH

5. 3-methyl-2-oxobutanoate hydroxymethyltransferase, EC 2.1.2.11
   3-methyl-2-oxobutanoate + H2O + 5,10-Methylenetetrahydrofolate => 2-Dehydropantoate + 5,6,7,8-Tetrahydrofolate  (cytosol)
   Genes: 930944.6.3932.peg

6. 2-dehydropantoate 2-reductase, EC 1.1.1.169
   2-Dehydropantoate + H+ + NADPH => NADP+ + (R)-Pantoate  (cytosol)
   Genes: 930944.6.1536.peg or 930944.6.2055.peg

7. pantothenate synthase, EC 6.3.2.1
   beta-alanine + ATP + (R)-Pantoate => AMP + H+ + (R)-Pantothenate + Diphosphate  (cytosol)
   Genes: 930944.6.3931.peg

8. Pantothenate Kinase, EC 2.7.1.33
   ATP + (R)-Pantothenate => D-4-Phosphopantothenate + ADP + H+  (cytosol)
   Genes: 930944.6.3467_7.peg

9. Phosphopantothenate-Cysteine Ligase, EC 6.3.2.-, 6.3.2.5
   D-4-Phosphopantothenate + ATP + L-cysteine => N-((R)-4-Phosphopantothenoyl)-L-cysteine + AMP + H+ + Diphosphate  (cytosol)
   Genes: coaBC

10. Phosphopantothenoylcysteine Decarboxylase, EC 4.1.1.36
   N-((R)-4-Phosphopantothenoyl)-L-cysteine + H+ => CO2 + Pantetheine 4-phosphate  (cytosol)
   Genes: 930944.6.2884.peg

11. (R)-4-Phosphopantothenate:L-Cysteine Ligase Ec:6.3.2.5
   D-4-Phosphopantothenate + CTP + L-cysteine => N-((R)-4-Phosphopantothenoyl)-L-cysteine + CMP + H+ + Diphosphate  (cytosol)
   Genes: 930944.6.2884.peg

12. acyl-carrier protein synthase, EC 2.7.8.7
   apoprotein + CoA => acyl carrier protein + H+ + adenosine 3,5-bismonophosphate(4-)  (cytosol)
   Genes: acpS

13. [acyl-carrier-protein] phosphodiesterase, EC 3.1.4.14
   acyl carrier protein + H2O => apoprotein + H+ + Pantetheine 4-phosphate  (cytosol)
   Genes: Y11_RS09840

Genes: purH, acpS, Y11_RS09840, 930944.6.3899_12.peg, 930944.6.1536.peg, 930944.6.2055.peg, 930944.6.3932.peg, 930944.6.3931.peg, 930944.6.3467_7.peg, 930944.6.2884.peg, coaBC, 930944.6.2879_15.peg